Tetrahydrobiopterin metabolism in Succinatimonas hippei YIT 12066
Subsystem of AGORA 1.03 Succinatimonas hippei YIT 12066, a genome-scale metabolic model of Succinatimonas hippei YIT 12066. It holds 3 reactions and 2 genes.

reaction | equation | compartment | EC | gene rule | PMID
6, 7-Dihydropteridine Reductase | 6,7-dihydrobiopterin + proton + Nicotinamide adenine dinucleotide - reduced => Nicotinamide adenine dinucleotide + 5,6,7,8-tetrahydrobiopterin | cytosol | 1.5.1.34 | 762983.3.peg.720 | -
GTP Cyclohydrolase I | GTP + Water => 7,8-dihydroneopterin 3-triphosphate(4-) + Formate + proton | cytosol | 3.5.4.16 | 762983.3.peg.860 | -
NADPH:6, 7-Dihydropteridine Oxidoreductase Ec:1.5.1.34 | 6,7-dihydrobiopterin + proton + Nicotinamide adenine dinucleotide phosphate - reduced => Nicotinamide adenine dinucleotide phosphate + 5,6,7,8-tetrahydrobiopterin | cytosol | - | 762983.3.peg.720 | -

Genes: 762983.3.peg.720, 762983.3.peg.860